Amino sugar and nucleotide sugar metabolism in Rhodotorula toruloides NP11
Subsystem of Rhodosporidium toruloides-GEM_v1.3.0 (SysBioChalmers/MESBcourse), a genome-scale metabolic model of Rhodotorula toruloides NP11. It holds 56 reactions and 28 genes.
The model file names no subsystems; reactions are grouped by the subsystem or pathway that their identifiers have in BiGG, VMH, KEGG or MetaCyc, so a group may be only a fragment of its pathway.

reaction | equation | compartment | EC | gene rule | PMID
galactokinase | ATP + D-galactose -> ADP + alpha-D-galactose 1-phosphate + H+ | cytoplasm | 2.7.1.6 | RHTO_05737 | -
galactose-1-phosphate uridylyltransferase | alpha-D-galactose 1-phosphate + H+ + UTP -> diphosphate + UDP-D-galactose | cytoplasm | 2.7.7.12 | RHTO_06405 | -
UDPglucose 4-epimerase (reversible) | UDP-D-galactose -> UDP-D-glucose | cytoplasm | 5.1.3.2, 5.1.3.3 | RHTO_00391 | -
UDPglucose 4-epimerase | UDP-D-glucose -> UDP-D-galactose | cytoplasm | 5.1.3.2, 5.1.3.3 | RHTO_00391 | -
UDPglucose--hexose-1-phosphate uridylyltransferase (reversible) | D-glucose 1-phosphate + UDP-D-galactose -> alpha-D-galactose 1-phosphate + UDP-D-glucose | cytoplasm | 2.7.7.12 | RHTO_06405 | -
UDPglucose--hexose-1-phosphate uridylyltransferase | alpha-D-galactose 1-phosphate + UDP-D-glucose -> D-glucose 1-phosphate + UDP-D-galactose | cytoplasm | 2.7.7.12 | RHTO_06405 | -
phosphoglucomutase (reversible) | D-glucose 1-phosphate -> D-glucose 6-phosphate | cytoplasm | 5.4.2.2 | RHTO_07820 | -
glucose-6-phosphate isomerase | D-glucose 6-phosphate -> D-fructose 6-phosphate | cytoplasm | 5.3.1.9 | RHTO_04058 | -
glucose-6-phosphate isomerase (reversible) | D-fructose 6-phosphate -> D-glucose 6-phosphate | cytoplasm | 5.3.1.9 | RHTO_04058 | -
phosphoglucomutase | D-glucose 6-phosphate -> D-glucose 1-phosphate | cytoplasm | 5.4.2.2 | RHTO_07820 | -
UTP-glucose-1-phosphate uridylyltransferase | D-glucose 1-phosphate + H+ + UTP -> diphosphate + UDP-D-glucose | cytoplasm | 2.7.7.9 | RHTO_06551 | -
UTP-glucose-1-phosphate uridylyltransferase (reversible) | diphosphate + UDP-D-glucose -> D-glucose 1-phosphate + H+ + UTP | cytoplasm | 2.7.7.9 | RHTO_06551 | -
UDP-N-acetylglucosamine diphosphorylase | H+ + N-acetyl-alpha-D-glucosamine 1-phosphate + UTP -> diphosphate + UDP-N-acetyl-alpha-D-glucosamine | cytoplasm | 2.7.7.23 | RHTO_00287 | -
chitin synthase | UDP-N-acetyl-alpha-D-glucosamine -> chitin + H+ + UDP | cytoplasm | 2.4.1.16 | RHTO_00133 | -
chitin deacetylase | chitin [cytoplasm] + H2O [cytoplasm] -> acetate [cytoplasm] + chitosan [cell envelope] + H+ [cytoplasm] | several | 3.5.1.41 | RHTO_07259 | -
chitin synthase | UDP-N-acetyl-alpha-D-glucosamine -> chitin + H+ + UDP | cytoplasm | 2.4.1.16 | RHTO_00456 | -
chitin synthase | UDP-N-acetyl-alpha-D-glucosamine -> chitin + H+ + UDP | cytoplasm | 2.4.1.16 | RHTO_02459 | -
chitin synthase | UDP-N-acetyl-alpha-D-glucosamine -> chitin + H+ + UDP | cytoplasm | 2.4.1.16 | RHTO_03900 | -
chitin synthase | UDP-N-acetyl-alpha-D-glucosamine -> chitin + H+ + UDP | cytoplasm | 2.4.1.16 | RHTO_03942 | -
chitin synthase | UDP-N-acetyl-alpha-D-glucosamine -> chitin + H+ + UDP | cytoplasm | 2.4.1.16 | RHTO_06603 | -
chitin synthase | UDP-N-acetyl-alpha-D-glucosamine -> chitin + H+ + UDP | cytoplasm | 2.4.1.16 | RHTO_07316 | -
chitin synthase | UDP-N-acetyl-alpha-D-glucosamine -> chitin + H+ + UDP | cytoplasm | 2.4.1.16 | RHTO_07980 | -
UDP-N-acetylglucosamine diphosphorylase (reversible) | diphosphate + UDP-N-acetyl-alpha-D-glucosamine -> H+ + N-acetyl-alpha-D-glucosamine 1-phosphate + UTP | cytoplasm | 2.7.7.23 | RHTO_00287 | -
phosphoacetylglucosamine mutase (reversible) | N-acetyl-alpha-D-glucosamine 1-phosphate -> N-acetyl-D-glucosamine 6-phosphate | cytoplasm | 5.4.2.3 | RHTO_01639 | -
N-acetylglucosamine-6-phosphate synthase (reversible) | CoA + H+ + N-acetyl-D-glucosamine 6-phosphate -> acetyl-CoA + alpha-D-glucosamine 6-phosphate | cytoplasm | 2.3.1.4 | RHTO_04876 | -
N-acetylglucosamine-6-phosphate synthase | acetyl-CoA + alpha-D-glucosamine 6-phosphate -> CoA + H+ + N-acetyl-D-glucosamine 6-phosphate | cytoplasm | 2.3.1.4 | RHTO_04876 | -
phosphoacetylglucosamine mutase | N-acetyl-D-glucosamine 6-phosphate -> N-acetyl-alpha-D-glucosamine 1-phosphate | cytoplasm | 5.4.2.3 | RHTO_01639 | -
phosphoglucosamine mutase (reversible) | alpha-D-glucosamine 6-phosphate -> alpha-D-glucosamine 1-phosphate | cytoplasm | 5.4.2.3 | RHTO_01639 | -
phosphoglucosamine mutase | alpha-D-glucosamine 1-phosphate -> alpha-D-glucosamine 6-phosphate | cytoplasm | 5.4.2.3 | RHTO_01639 | -
glutamine-fructose-6-phosphate transaminase | D-fructose 6-phosphate + L-glutamine -> alpha-D-glucosamine 6-phosphate + L-glutamate | cytoplasm | 2.6.1.16 | RHTO_02328 | -
glutamine-fructose-6-phosphate transaminase | D-fructose 6-phosphate + L-glutamine -> alpha-D-glucosamine 6-phosphate + L-glutamate | cytoplasm | 2.6.1.16 | RHTO_02329 | -
mannose-6-phosphate isomerase (reversible) | D-fructose 6-phosphate -> D-mannose 6-phosphate | cytoplasm | 5.3.1.8 | RHTO_04622 | -
mannose-6-phosphate isomerase | D-mannose 6-phosphate -> D-fructose 6-phosphate | cytoplasm | 5.3.1.8 | RHTO_04622 | -
phosphomannomutase (reversible) | D-mannose 6-phosphate -> D-mannose 1-phosphate | cytoplasm | 5.4.2.8 | RHTO_04193 | -
mannose-1-phosphate guanylyltransferase | D-mannose 1-phosphate + GTP + H+ -> diphosphate + GDP-alpha-D-mannose | cytoplasm | 2.7.7.13 | RHTO_02463 | -
phosphomannomutase | D-mannose 1-phosphate -> D-mannose 6-phosphate | cytoplasm | 5.4.2.8 | RHTO_04193 | -
hexokinase (D-fructose:ATP) | ATP + D-fructose -> ADP + D-fructose 6-phosphate + H+ | cytoplasm | 2.7.1.1 | RHTO_06072 | -
hexokinase (D-fructose:ATP) | ATP + D-fructose -> ADP + D-fructose 6-phosphate + H+ | cytoplasm | 2.7.1.1 | RHTO_06870 | -
hexokinase (D-glucose:ATP) | ATP + D-glucose -> ADP + D-glucose 6-phosphate + H+ | cytoplasm | 2.7.1.1, 2.7.1.2 | RHTO_06072 | -
hexokinase (D-glucose:ATP) | ATP + D-glucose -> ADP + D-glucose 6-phosphate + H+ | cytoplasm | 2.7.1.1, 2.7.1.2 | RHTO_06870 | -
hexokinase (D-mannose:ATP) | ATP + D-mannose -> ADP + D-mannose 6-phosphate + H+ | cytoplasm | 2.7.1.1 | RHTO_06072 | -
hexokinase (D-mannose:ATP) | ATP + D-mannose -> ADP + D-mannose 6-phosphate + H+ | cytoplasm | 2.7.1.1 | RHTO_06870 | -
ATP:D-glucosamine 6-phosphotransferase | D-glucosamine + ATP -> ADP + alpha-D-glucosamine 6-phosphate + H+ | cytoplasm | 2.7.1.1 | RHTO_06072 | -
ATP:D-glucosamine 6-phosphotransferase | D-glucosamine + ATP -> ADP + alpha-D-glucosamine 6-phosphate + H+ | cytoplasm | 2.7.1.1 | RHTO_06870 | -
phosphopentomutase | alpha-D-ribose 1-phosphate(2-) -> ribose-5-phosphate | cytoplasm | 5.4.2.2, 5.4.2.7 | RHTO_01766 | -
phosphopentomutase (reversible) | ribose-5-phosphate -> alpha-D-ribose 1-phosphate(2-) | cytoplasm | 5.4.2.2, 5.4.2.7 | RHTO_01766 | -
phosphopentomutase | alpha-D-ribose 1-phosphate(2-) -> ribose-5-phosphate | cytoplasm | 5.4.2.2, 5.4.2.7 | RHTO_07820 | -
phosphopentomutase (reversible) | ribose-5-phosphate -> alpha-D-ribose 1-phosphate(2-) | cytoplasm | 5.4.2.2, 5.4.2.7 | RHTO_07820 | -
NADH:ferricytochrome-b5 oxidoreductase | NADH + 2 Ferricytochrome b5 -> H+ + NAD + 2 Ferrocytochrome b5 | endoplasmic reticulum | 1.6.2.2 | RHTO_06231 | -
NADH:ferricytochrome-b5 oxidoreductase (reversible) | H+ + NAD + 2 Ferrocytochrome b5 -> NADH + 2 Ferricytochrome b5 | endoplasmic reticulum | 1.6.2.2 | RHTO_06231 | -
NADH:ferricytochrome-b5 oxidoreductase | NADH + 2 Ferricytochrome b5 -> H+ + NAD + 2 Ferrocytochrome b5 | endoplasmic reticulum | 1.6.2.2 | RHTO_06455 | -
NADH:ferricytochrome-b5 oxidoreductase (reversible) | H+ + NAD + 2 Ferrocytochrome b5 -> NADH + 2 Ferricytochrome b5 | endoplasmic reticulum | 1.6.2.2 | RHTO_06455 | -
NADH-cytochrome b5 reductase 1 (EC 1.6.2.2) (Microsomal cytochrome b reductase) (P35) | NADH + 2 Ferricytochrome b5 -> H+ + NAD + 2 Ferrocytochrome b5 | mitochondrion | 1.6.2.2 | RHTO_06231 | -
NADH-cytochrome b5 reductase 1 (EC 1.6.2.2) (Microsomal cytochrome b reductase) (P35) (reversible) | H+ + NAD + 2 Ferrocytochrome b5 -> NADH + 2 Ferricytochrome b5 | mitochondrion | 1.6.2.2 | RHTO_06231 | -
NADH-cytochrome b5 reductase 1 (EC 1.6.2.2) (Microsomal cytochrome b reductase) (P35) | NADH + 2 Ferricytochrome b5 -> H+ + NAD + 2 Ferrocytochrome b5 | mitochondrion | 1.6.2.2 | RHTO_06455 | -
NADH-cytochrome b5 reductase 1 (EC 1.6.2.2) (Microsomal cytochrome b reductase) (P35) (reversible) | H+ + NAD + 2 Ferrocytochrome b5 -> NADH + 2 Ferricytochrome b5 | mitochondrion | 1.6.2.2 | RHTO_06455 | -

Genes: RHTO_07259, RHTO_00133, RHTO_00456, RHTO_02459, RHTO_03900, RHTO_03942, RHTO_06603, RHTO_07316, RHTO_07980, RHTO_05737, RHTO_06405, RHTO_04058, RHTO_02328, RHTO_02329, RHTO_06072, RHTO_06870, RHTO_02463, RHTO_04622, RHTO_04876, RHTO_01639, RHTO_07820, RHTO_04193, RHTO_01766, RHTO_00287, RHTO_00391, RHTO_06551, RHTO_06231, RHTO_06455